One subsystem of Lactobacillus plantarum strain Nizo2259 (Tjmoutinho/Lactobacillus), a genome-scale metabolic model of Lactiplantibacillus plantarum: 3 reactions and 1 gene.
The model file names no subsystems; reactions are grouped by the subsystem or pathway that their identifiers have in BiGG, VMH, KEGG or MetaCyc, so a group may be only a fragment of its pathway.

reaction | equation | compartment | EC | gene rule | PMID
L-Isoleucine:2-oxoglutarate aminotransferase | 2-Oxoglutarate + L-Isoleucine <=> L-Glutamate + 3MOP | cytosol | 2.6.1.42 | 1590_._234_._peg_._1235 | -
L-Valine:2-oxoglutarate aminotransferase | 2-Oxoglutarate + L-Valine <=> L-Glutamate + 3-Methyl-2-oxobutanoate | cytosol | 2.6.1.42, 2.6.1.6 | 1590_._234_._peg_._1235 | -
L-Leucine:2-oxoglutarate aminotransferase | 2-Oxoglutarate + L-Leucine <=> L-Glutamate + 4MOP | cytosol | 2.6.1.42, 2.6.1.6, 2.6.1.67 | 1590_._234_._peg_._1235 | -

Subsystem: Valine, leucine and isoleucine degradation